Path2Models BMID000000142637: D-Alanine metabolism
Organism: Streptomyces sp. PAMC26508
2 reactions and 2 genes.
The model assigns no subsystems; reactions are grouped by the KEGG pathway of their KEGG reaction, so a group may be only a fragment of its pathway. Arrows are two-way because the pipeline did not curate directions.

- H(+) + D-alanyl-D-alanine + ADP + phosphate ⇌ 2 D-alanine zwitterion + ATP in the intracellular. D-alanine:D-alanine ligase (ADP-forming) (EC 6.3.2.4), encoded by F750_5104. KEGG R01150.
- D-alanine zwitterion ⇌ L-alanine zwitterion in the intracellular. alanine racemase (EC 5.1.1.1), encoded by F750_4308. KEGG R00401.

Genes: F750_5104, F750_4308